seed.pwy493 in an organism or community that the file does not name
Subsystem of Methanothermobacter_A_sp_ (MetabioinfomicsLab/Sanguineti_2025_code), a genome-scale metabolic model of an organism or community that the file does not name. It holds 3 reactions and 2 genes.

- NAD + CoA + Acetaldehyde ⇌ H+ + NADH + Acetyl-CoA in the cytosol. acetaldehyde:NAD+ oxidoreductase (CoA-acetylating) (EC 1.2.1.10), encoded by mca_mca_bin_63425_contig_75396_1886_3250.
- NAD + CoA + Butanal ⇌ H+ + NADH + Butyryl-CoA in the cytosol. butanal:NAD+ oxidoreductase (CoA-acylating) (EC 1.2.1.10), encoded by mca_mca_bin_63425_contig_75396_1886_3250.
- H2O + NAD + 5-Carboxymethyl-2-hydroxymuconic semialdehyde ⇌ 2 H+ + NADH + 5-Carboxymethyl-2-hydroxymuconate in the cytosol. 5-carboxymethyl-2-hydroxymuconic-semialdehyde:NAD+ oxidoreductase (EC 1.2.1.60), encoded by mca_mca_bin_63425_contig_75396_1853_3250.

Genes: mca_mca_bin_63425_contig_75396_1886_3250, mca_mca_bin_63425_contig_75396_1853_3250